Path2Models BMID000000142204: genome-scale metabolic model of Streptomyces venezuelae (strain ATCC 10712 / CBS 650.69 / DSM 40230 / JCM 4526 / NBRC 13096 / PD 04745)
Generated automatically from KEGG and MetaCyc with the SuBliMinaL Toolbox for the Path2Models project (PMID 24180668). The file also holds 1174 placeholder transport steps without genes, one for each metabolite, which are not listed.

The model has 1130 reactions, 2291 metabolites and 873 genes. Metabolites by compartment: intracellular 1130, extracellular 1128, biomass 33.
The model assigns no subsystems; reactions are grouped by the KEGG pathway of their KEGG reaction, so a group may be only a fragment of its pathway. Arrows are two-way because the pipeline did not curate directions.

Subsystems (reactions, genes):
- Purine metabolism: 89, 76
- Pyrimidine metabolism: 72, 52
- Porphyrin and chlorophyll metabolism: 48, 40
- Arginine and proline metabolism: 46, 48
- Fatty acid biosynthesis: 45, 34
- Glycolysis / Gluconeogenesis: 41, 60
- Amino sugar and nucleotide sugar metabolism: 41, 49
- Pyruvate metabolism: 33, 62
- Glycine, serine and threonine metabolism: 33, 52
- Alanine, aspartate and glutamate metabolism: 33, 41
- Carbon fixation pathways in prokaryotes: 32, 86
- Methane metabolism: 30, 61
- Phenylalanine, tyrosine and tryptophan biosynthesis: 30, 27
- Cysteine and methionine metabolism: 28, 27
- Starch and sucrose metabolism: 27, 42
- Glyoxylate and dicarboxylate metabolism: 26, 47
- Citrate cycle (TCA cycle): 25, 43
- Valine, leucine and isoleucine biosynthesis: 24, 19
- Valine, leucine and isoleucine degradation: 23, 49
- Propanoate metabolism: 23, 40
- Pentose phosphate pathway: 22, 21
- Aminoacyl-tRNA biosynthesis: 22, 31
- Fatty acid degradation: 21, 32
- Tyrosine metabolism: 20, 19
- Pantothenate and CoA biosynthesis: 20, 29
- Phenylalanine metabolism: 20, 36
- Nicotinate and nicotinamide metabolism: 20, 16
- Carbon fixation in photosynthetic organisms: 19, 23
- Reactions with no subsystem: 19, 56
- Butanoate metabolism: 19, 55
- One carbon pool by folate: 19, 17
- Terpenoid backbone biosynthesis: 18, 20
- Fructose and mannose metabolism: 17, 17
- Tryptophan metabolism: 16, 34
- Folate biosynthesis: 16, 17
- Inositol phosphate metabolism: 15, 17
- Glutathione metabolism: 15, 13
- Aminobenzoate degradation: 15, 19
- Nitrogen metabolism: 15, 23
- Lysine biosynthesis: 15, 22
- Biotin metabolism: 15, 19
- Galactose metabolism: 14, 22
- Fatty acid elongation: 14, 24
- Glycerophospholipid metabolism: 14, 23
- Peptidoglycan biosynthesis: 14, 11
- Histidine metabolism: 14, 17
- Pentose and glucuronate interconversions: 12, 13
- Biosynthesis of unsaturated fatty acids: 12, 27
- Ubiquinone and other terpenoid-quinone biosynthesis: 11, 10
- Sulfur metabolism: 11, 9
- Riboflavin metabolism: 11, 7
- beta-Alanine metabolism: 10, 19
- Cyanoamino acid metabolism: 10, 19
- Taurine and hypotaurine metabolism: 9, 13
- Selenocompound metabolism: 9, 11
- Thiamine metabolism: 9, 9
- Streptomycin biosynthesis: 8, 14
- Vitamin B6 metabolism: 8, 10
- Ascorbate and aldarate metabolism: 7, 8
- Lysine degradation: 7, 24
- Benzoate degradation: 7, 22
- D-Glutamine and D-glutamate metabolism: 7, 12
- Toluene degradation: 7, 2
- Lipoic acid metabolism: 6, 3
- Biosynthesis of type II polyketide backbone: 6, 4
- Glycerolipid metabolism: 5, 8
- C5-Branched dibasic acid metabolism: 5, 8
- Dioxin degradation: 5, 2
- Xylene degradation: 5, 3
- Sesquiterpenoid and triterpenoid biosynthesis: 5, 2
- Synthesis and degradation of ketone bodies: 4, 9
- Styrene degradation: 4, 4
- Tropane, piperidine and pyridine alkaloid biosynthesis: 4, 4
- Caprolactam degradation: 4, 15
- Polyketide sugar unit biosynthesis: 4, 5
- Chloroalkane and chloroalkene degradation: 4, 5
- Nitrotoluene degradation: 4, 4
- Phenylpropanoid biosynthesis: 4, 10
- Glycosaminoglycan degradation: 4, 5
- Atrazine degradation: 3, 4
- Biosynthesis of type II polyketide products: 3, 4
- Glucosinolate biosynthesis: 3, 6
- Geraniol degradation: 3, 9
- Isoquinoline alkaloid biosynthesis: 3, 6
- Butirosin and neomycin biosynthesis: 3, 6
- Ether lipid metabolism: 3, 5
- Arachidonic acid metabolism: 3, 2
- Carotenoid biosynthesis: 3, 1
- Biosynthesis of siderophore group nonribosomal peptides: 3, 2
- Tetracycline biosynthesis: 2, 4
- Penicillin and cephalosporin biosynthesis: 2, 3
- Novobiocin biosynthesis: 2, 5
- D-Alanine metabolism: 2, 2
- Naphthalene degradation: 2, 4
- Limonene and pinene degradation: 2, 8
- Steroid degradation: 2, 3
- Primary bile acid biosynthesis: 2, 1
- Sphingolipid metabolism: 2, 1
- Glycosphingolipid biosynthesis - ganglio series: 2, 4
- Retinol metabolism: 2, 3
- Aflatoxin biosynthesis: 1, 3
- Chlorocyclohexane and chlorobenzene degradation: 1, 1
- Benzoxazinoid biosynthesis: 1, 1
- Biosynthesis of vancomycin group antibiotics: 1, 1
- Zeatin biosynthesis: 1, 1
- Lipopolysaccharide biosynthesis: 1, 1
- N-Glycan biosynthesis: 1, 1
- Ethylbenzene degradation: 1, 1
- Steroid hormone biosynthesis: 1, 3
- Phosphonate and phosphinate metabolism: 1, 1
- Biosynthesis of ansamycins: 1, 1
- Caffeine metabolism: 1, 2

Biomass reaction BIOMASS_REACTION: glycine + L-tyrosine zwitterion + L-aspartate(1-) + L-lysinium(1+) + L-threonine zwitterion + L-isoleucine zwitterion + L-leucine zwitterion + L-valine zwitterion + L-argininium(1+) + L-asparagine zwitterion + glutamate(1-) + L-glutamine zwitterion + L-proline + L-histidine zwitterion + L-alanine zwitterion + L-serine + L-cysteine zwitterion + L-methionine zwitterion + L-phenylalanine + L-tryptophan zwitterion + AMP + GMP(3-) + CMP + UMP(2-) + dAMP + dGMP(2-) + dCMP(2-) + dTMP + glycogen + ATP => ADP + phosphate + biomass